One subsystem of 2702.151 (emmamglass/bacterialvaginosis_interactions), a genome-scale metabolic model of Gardnerella vaginalis: 11 reactions and 7 genes.
The model file names no subsystems; reactions are grouped by the subsystem or pathway that their identifiers have in BiGG, VMH, KEGG or MetaCyc, so a group may be only a fragment of its pathway.
Identifiers like gvg:HMPREF0421_20443 are KEGG genes, often of other species, which seem to stand in for this genome's matching genes.

- Dihydroneopterin <-> Glycolaldehyde + 6-hydroxymethyl dihydropterin in the cytosol. Dihydroneopterin Aldolase (EC 4.1.2.25), encoded by gvg:HMPREF0421_20443.
- 6-hydroxymethyl dihydropterin + ATP <-> 2-Amino-4-hydroxy-6-hydroxymethyl-7-8-dihydropteridinediphosphate + AMP + 2 H+ in the cytosol. 2-amino-4-hydroxy-6-hydroxymethyldihydropteridine diphosphokinase (EC 2.7.6.3), encoded by gva:HMPREF0424_0664 or gvg:HMPREF0421_20443.
- ABEE + 2-Amino-4-hydroxy-6-hydroxymethyl-7-8-dihydropteridinediphosphate -> PPi + Dihydropteroate in the cytosol. (2-amino-4-hydroxy-7,8-dihydropteridin-6-yl)methyl-diphosphate:4-aminobenzoate 2-amino-4-hydroxydihydropteridine-6-methenyltransferase (EC 2.5.1.15), encoded by gva:HMPREF0424_0665.
- Dihydropteroate + ATP + L-Glutamate -> ADP + Phosphate + H+ + Dihydrofolate in the cytosol. 7,8-dihydrofolate synthetase (EC 6.3.2.12, 6.3.2.17), encoded by gva:HMPREF0424_0464.
- ABEE + 6-hydroxymethyl dihydropterin <-> H2O + Dihydropteroate in the cytosol. 2-Amino-4-hydroxy-6-hydroxymethyl-7,8-dihydropteridine:4- (EC 2.5.1.15), encoded by gva:HMPREF0424_0665.
- H2O + GTP -> Formamidopyrimidine nucleoside triphosphate + H+ in the cytosol. Gtp 8,9-Hydrolase (EC 3.5.4.16), encoded by fmo:C4N19_01830.
- H2O + Formamidopyrimidine nucleoside triphosphate <-> 2,5-Diaminopyrimidine nucleoside triphosphate + Formate + H+ in the cytosol. Formamidopyrimidine Nucleoside Triphosphate Amidohydrolase (EC 3.5.4.16), encoded by fmo:C4N19_01830.
- 2,5-Diaminopyrimidine nucleoside triphosphate <-> 2,5-Diamino-6-(5'-triphosphoryl-3',4'-trihydroxy-2'-oxopentyl)- amino-4-oxopyrimidine in the cytosol. 2,5-Diaminopyrimidine Nucleoside Triphosphate Mutase (EC 3.5.4.16), encoded by fmo:C4N19_01830.
- 2,5-Diamino-6-(5'-triphosphoryl-3',4'-trihydroxy-2'-oxopentyl)- amino-4-oxopyrimidine -> 7,8-Dihydroneopterin 3'-triphosphate + H2O in the cytosol. 2-Amino-4-Hydroxy-6-(Erythro-1,2,3-Trihydroxypropyl) Dihydropteridine Triphosphate Hydrolase (EC 3.5.4.16), encoded by fmo:C4N19_01830.
- L-Glutamine + Chorismate <-> ADC + L-Glutamate in the cytosol. Aminodeoxychorismate Synthase (EC 2.6.1.85), encoded by roa:Pd630_LPD03332.
- H2O + GTP -> 8-amino-2,12,12-trihydroxy-4,4a,5a,6,9,10,11,11a,12,12a-decahydro-[1,3,2]dioxaphosphinino[4',5':5,6]pyrano[3,2-g]pteridine 2-oxide + PPi + H+ in the cytosol. Molybdenum Cofactor Biosynthesis Protein 1 (EC 4.1.99.18), encoded by mtuh:I917_06110.

Subsystem: Folate biosynthesis